AGORA2 Clostridium sp M62 1: NAD metabolism
Organism: Clostridium sp M62 1
11 reactions and 10 genes.

1. NAD Kinase (NADK), EC 2.7.1.23
   ATP + NAD+ => ADP + H+ + NADP+  (cytosol)
   Genes: 411486.3.peg.3417

2. NAD kinase (dTTP) (NADK2), EC 2.7.1.23
   dTTP + NAD+ => dTDP + H+ + NADP+  (cytosol)
   Genes: 411486.3.peg.3417

3. Purine-Nucleoside Phosphorylase (PNP), EC 2.4.2.-, 2.4.2.1
   phosphate + N-Ribosylnicotinamide <=> H+ + Nicotinamide + alpha-D-Ribose 1-phosphate  (cytosol)
   Genes: 411486.3.peg.220 or 411486.3.peg.2924

4. nicotinamidase (NNAM), EC 3.5.1.19
   H2O + Nicotinamide => Nicotinate + Ammonium  (cytosol)
   Genes: 411486.3.peg.1228

5. NAPRTase (NAPRT), EC 2.4.2.11
   H+ + Nicotinate + 5-Phospho-alpha-D-ribose 1-diphosphate => Nicotinate D-ribonucleotide + Diphosphate  (cytosol)
   Genes: 411486.3.peg.2859

6. Nicotinate-Nucleotide Adenylyltransferase (NNATr), EC 2.7.7.1, 2.7.7.18
   ATP + H+ + Nicotinate D-ribonucleotide => Deamino-NAD+ + Diphosphate  (cytosol)
   Genes: 411486.3.1925.peg

7. NAD synthase (nh3) (NADS1), EC 6.3.1.5, 6.3.5.1
   ATP + Deamino-NAD+ + Ammonium => AMP + H+ + NAD+ + Diphosphate  (cytosol)
   Genes: 411486.3.1031.peg

8. NAD Synthase (Glutamine-Hydrolysing) (NADS2), EC 6.3.5.1
   ATP + Deamino-NAD+ + L-glutamine + H2O => AMP + L-glutamate + H+ + NAD+ + Diphosphate  (cytosol)
   Genes: 411486.3.peg.1031

9. Nicotinate-nucleotide dimethylbenzimidazole phosphoribosyltransferase (NNDMBRT), EC 2.4.2.21
   5,6-Dimethylbenzimidazole + Nicotinate D-ribonucleotide => N1-(5-Phospho-alpha-D-ribosyl)-5,6-dimethylbenzimidazole + H+ + Nicotinate  (cytosol)
   Genes: 411486.3.peg.284

10. nucleotide phosphatase (NP1_r), EC 2.4.2.1
   H+ + Nicotinate + alpha-D-Ribose 1-phosphate <=> Nicotinate D-ribonucleoside + phosphate  (cytosol)
   Genes: 411486.3.peg.220 or 411486.3.peg.2924

11. Nicotinate D-Ribonucleotide Phosphohydrolase (NT5C), EC 3.1.3.-, 3.1.3.5
   H2O + Nicotinate D-ribonucleotide => Nicotinate D-ribonucleoside + phosphate  (cytosol)
   Genes: 411486.3.peg.1285